# De Novo Triacylglycerol Biosynthesis TG(21:0/19:0/a-15:0) (SMP0141657)

Organism: Mus musculus
Category: Metabolite Pathway / Metabolic

## Description
A triglyceride (TG, triacylglycerol, TAG, or triacylglyceride) is an ester derived from glycerol and three fatty acids. Triglycerides are the main constituents of body fat in humans and other animals, as well as vegetable fat. They are also present in the blood to enable the bidirectional transference of adipose fat and blood glucose from the liver, and are a major component of human skin oils. (Wikipedia) De novo biosynthesis of triglycerides is also known as the phosphatidic acid pathway, and it is mainly associated with the liver and adipose tissue. All membrane-localized enzymes are coloured dark green in the image. First, dihydroxyacetone phosphate (or glycerone phosphate) from glycolysis is used by the cytosolic enzyme glycerol-3-phosphate dehydrogenase [NAD(+)] to synthesize sn-glycerol 3-phosphate. Second, the mitochondrial outer membrane enzyme glycerol-3-phosphate acyltransferase esterifies an acyl-group to the sn-1 position of sn-glycerol 3-phosphate to form 1-acyl-sn-glycerol 3-phosphate (lysophosphatidic acid or LPA). The next three steps are localized to the endoplasmic reticulum membrane. The enzyme 1-acyl-sn-glycerol-3-phosphate acyltransferase converts LPA into phosphatidic acid (1,2-diacyl-sn-glycerol 3-phosphate) by esterifying an acyl-group to the sn-2 position of the glycerol backbone. Next, magnesium-dependent phosphatidate phosphatase catalyzes the conversion of phosphatidic acid into diacylglycerol. Last, the enzyme diacylglycerol O-acyltransferase synthesizes triacylglycerol from diacylglycerol and a fatty acyl-CoA.

## Reactions among these elements
1. Dihydroxyacetone phosphate + NADH => Glycerol 3-phosphate + NAD; catalysed by Glycerol-3-phosphate dehydrogenase [NAD(+)], cytoplasmic (Gpd1)
2. Heneicosanoyl-CoA + Glycerol 3-phosphate => Coenzyme A + LysoPA(21:0/0:0); catalysed by Glycerol-3-phosphate acyltransferase (Gpam)
3. LysoPA(21:0/0:0) + Nonadecanoyl-CoA => Coenzyme A + PA(21:0/19:0); catalysed by 1-Acyl-sn-glycerol-3-phosphate acyltransferase
4. PA(21:0/19:0) + Water => DG(21:0/19:0/0:0) + Phosphate; catalysed by Phosphatidate phosphatase
5. DG(21:0/19:0/0:0) + Anteisopentadecanoyl-CoA => TG(21:0/19:0/a-15:0) + Coenzyme A; catalysed by Diacylglycerol O-acyltransferase

## Proteins
Glycerol-3-phosphate dehydrogenase [NAD(+)], cytoplasmic (Gpd1, P13707); Glycerol-3-phosphate dehydrogenase [NAD(+)], cytoplasmic (Gpd1, Q5DTS5); Glycerol-3-phosphate acyltransferase; 1-acyl-sn-glycerol-3-phosphate acyltransferase

## Genes in the diagram
Gpam, Agpat1, Lpin1, Dgat1

## Metabolites
Anteisopentadecanoyl-CoA; Coenzyme A; DG(21:0/19:0/0:0); Dihydroxyacetone phosphate; Glycerol 3-phosphate; Heneicosanoyl-CoA; Hydrogen Ion; LysoPA(21:0/0:0); NAD; NADH; Nonadecanoyl-CoA; PA(21:0/19:0); Phosphate; TG(21:0/19:0/a-15:0); Water

## References
PMID 3027100, PMID 3755721, PMID 3015943, PMID 1721057, PMID 16682971, PMID 16141072, PMID 9299423, PMID 14656967, PMID 15367102, PMID 11792863, PMID 11138012, PMID 9789033